PHAs Metabolism in an organism or community that the file does not name
Subsystem of GCF_001422865 (apachecolab/GEM-Generation-Pipeline), a genome-scale metabolic model of an organism or community that the file does not name. It holds 84 reactions and 3 genes.
The model file names no subsystems; reactions are grouped by the subsystem or pathway that their identifiers have in BiGG, VMH, KEGG or MetaCyc, so a group may be only a fragment of its pathway.

reaction | equation | compartment | EC | gene rule | PMID
3 hydroxyacyl Coa dehydratase   3R  3 hydroxypentanoyl CoA | 3 Hydroxpypentoyl CoA <-> H2O + Pent-2-enoyl-CoA | cytosol | - | WP_056574602.1 | -
R hydroxy acyl CoA thioesterase  C50 | 3 Hydroxpypentoyl CoA + H2O -> 3 Hydroxypentanoic acid + CoA + H+ | cytosol | - | WP_055967940.1 | -
3R  3 Hydroxyacyl CoANADP oxidoreductase | 3-Oxodecanoyl-CoA + H+ + NADPH <-> (R)-Hydroxydecanoyl-CoA + NADP+ | cytosol | 1.1.1.36 | WP_200914347.1 | -
3 hydroxyacyl Coa dehydratase   3R  3 hydroxydecanoyl CoA | (R)-Hydroxydecanoyl-CoA <-> Trans-Dec-2-enoyl-CoA + H2O | cytosol | - | WP_056574602.1 | -
R hydroxy acyl CoA thioesterase  C100 | (R)-Hydroxydecanoyl-CoA + H2O -> 3 hydroxydecanoic acid + CoA + H+ | cytosol | - | WP_055967940.1 | -
3R  3 Hydroxyacyl CoANADP oxidoreductase | 3 oxo 4Z decenoyl CoA + H+ + NADPH <-> 3 Hydroxy 4Z decenoyl CoA + NADP+ | cytosol | - | WP_200914347.1 | -
3 hydroxyacyl Coa dehydratase   R  3 hydroxy  4Z  decenyl CoA | 3 Hydroxy 4Z decenoyl CoA <-> 2 trans 4 cis decadienoyl CoA + H2O | cytosol | - | WP_056574602.1 | -
R hydroxy phenyl acyl CoA thioesterase  C101 | 3 Hydroxy 4Z decenoyl CoA + H2O -> 3 Hydroxy 4Z decenic acid + CoA + H+ | cytosol | - | WP_055967940.1 | -
R 3 Hydroxyacid Acyl CoA Synthetase  C101 | 3 Hydroxy 4Z decenic acid + ATP + CoA -> 3 Hydroxy 4Z decenoyl CoA + AMP + Diphosphate | cytosol | - | - | -
R  Hydroxyacyl CoANADP oxidoreductase | 3-Oxododecanoyl-CoA + H+ + NADPH <-> (R)-3-Hydroxydodecanoyl-CoA + NADP+ | cytosol | - | WP_200914347.1 | -
3 hydroxyacyl Coa dehydratase   3R  3 hydroxydodecanoyl CoA | (R)-3-Hydroxydodecanoyl-CoA <-> Trans-Dodec-2-enoyl-CoA + H2O | cytosol | - | WP_056574602.1 | -
R hydroxy acyl CoA thioesterase  C120 | (R)-3-Hydroxydodecanoyl-CoA + H2O -> 3 Hydroxydodecanoic acid + CoA + H+ | cytosol | - | WP_055967940.1 | -
R 3 Hydroxyacid Acyl CoA Synthetase  C120 | 3 Hydroxydodecanoic acid + ATP + CoA -> (R)-3-Hydroxydodecanoyl-CoA + AMP + Diphosphate | cytosol | - | - | -
R  Hydroxyacyl CoANADP oxidoreductase | 3 oxo 5Z dodedecenyl CoA + H+ + NADPH <-> (R)-Hydroxydodecanoyl-5-en-CoA + NADP+ | cytosol | - | WP_200914347.1 | -
3 hydroxyacyl Coa dehydratase   3R  3 hydroxy  5Z  dodedecenyl CoA | (R)-Hydroxydodecanoyl-5-en-CoA <-> Trans cis dodedeca 2 5 dienoyl CoA + H2O | cytosol | - | WP_056574602.1 | -
R hydroxy acyl CoA thioesterase  C121 | (R)-Hydroxydodecanoyl-5-en-CoA + H2O -> 3 Hydroxydodecanoic 5 en acid + CoA + H+ | cytosol | - | WP_055967940.1 | -
R  Hydroxyacyl CoANADP oxidoreductase | 3 oxo 6Z dodedecenyl CoA + H+ + NADPH <-> 3 hydroxy 6Z dodedecenyl CoA + NADP+ | cytosol | - | WP_200914347.1 | -
3 hydroxyacyl Coa dehydratase   R  3 hydroxy  6Z  dodedecenyl CoA | 3 hydroxy 6Z dodedecenyl CoA <-> Trans cis dodedec 2 6 dienoyl CoA + H2O | cytosol | - | WP_056574602.1 | -
R hydroxy acyl CoA thioesterase  C121d6 | 3 hydroxy 6Z dodedecenyl CoA + H2O -> 3 Hydroxydodecanoic 6 en acid + CoA + H+ | cytosol | - | WP_055967940.1 | -
R 3 Hydroxyacid Acyl CoA Synthetase  C121d6 | 3 Hydroxydodecanoic 6 en acid + ATP + CoA -> 3 hydroxy 6Z dodedecenyl CoA + AMP + Diphosphate | cytosol | - | - | -
3R  3 Hydroxyacyl CoANADP oxidoreductase | 3-Oxotetradecanoyl-CoA + H+ + NADPH <-> (R)-3-hydroxytetradecanoyl-coa + NADP+ | cytosol | 1.1.1.36 | WP_200914347.1 | -
3 hydroxyacyl Coa dehydratase   3R  3 hydroxytetradecanoyl CoA | (R)-3-hydroxytetradecanoyl-coa <-> H2O + Trans-Tetradec-2-enoyl-CoA | cytosol | - | WP_056574602.1 | -
R hydroxy acyl CoA thioesterase  C140 | (R)-3-hydroxytetradecanoyl-coa + H2O -> 3 Hydroxytetradecanoic acid + CoA + H+ | cytosol | - | WP_055967940.1 | -
R 3 Hydroxyacid Acyl CoA Synthetase  C140 | 3 Hydroxytetradecanoic acid + ATP + CoA -> (R)-3-hydroxytetradecanoyl-coa + AMP + Diphosphate | cytosol | - | - | -
R  Hydroxyacyl CoANADP oxidoreductase | 3 oxo 5Z tetradecenyl CoA + H+ + NADPH <-> 3 hydroxy 5Z tetradecenyl CoA + NADP+ | cytosol | - | WP_200914347.1 | -
3 hydroxyacyl Coa dehydratase   3R  3 hydroxy  5Z  tetradecenyl CoA | 3 hydroxy 5Z tetradecenyl CoA <-> H2O + Trans cis tetradeca 2 5 dienoyl CoA | cytosol | - | WP_056574602.1 | -
R hydroxy acyl CoA thioesterase  C141 | 3 hydroxy 5Z tetradecenyl CoA + H2O -> 3 hydroxy 5Z tetradecenic acid + CoA + H+ | cytosol | - | WP_055967940.1 | -
R  Hydroxyacyl CoANADP oxidoreductase | 3 oxo 7Z tetradecenyl CoA + H+ + NADPH <-> (R)-3-hydroxy-cis-myristol-7-eoyl-CoA + NADP+ | cytosol | - | WP_200914347.1 | -
3 hydroxyacyl Coa dehydratase   3R  3 hydroxy  7Z  tetradecenyl CoA | (R)-3-hydroxy-cis-myristol-7-eoyl-CoA <-> H2O + Trans cis tetradeca 2 7 dienoyl CoA | cytosol | - | WP_056574602.1 | -
R hydroxy acyl CoA thioesterase  C141 | (R)-3-hydroxy-cis-myristol-7-eoyl-CoA + H2O -> 3 hydroxy cis myristol 7 en + CoA + H+ | cytosol | - | WP_055967940.1 | -
R  Hydroxyacyl CoANADP oxidoreductase | 3 oxo 5Z 8Z tetradec dienyl CoA + H+ + NADPH <-> 3 hydroxy 5Z 8Z tetradecedienyl CoA + NADP+ | cytosol | - | WP_200914347.1 | -
3 hydroxyacyl Coa dehydratase   3R  3 hydroxy 5Z 8Z  tetradecedienyl CoA | 3 hydroxy 5Z 8Z tetradecedienyl CoA <-> H2O + Trans cis cis tetradec 2 5 8 trienoyl CoA | cytosol | - | WP_056574602.1 | -
R hydroxy acyl CoA thioesterase  C142 | 3 hydroxy 5Z 8Z tetradecedienyl CoA + H2O -> 3 hydroxy 5Z 8Z tetradecedienic acid + CoA + H+ | cytosol | - | WP_055967940.1 | -
R 3 Hydroxyacid Acyl CoA Synthetase  C142 | 3 hydroxy 5Z 8Z tetradecedienic acid + ATP + CoA -> 3 hydroxy 5Z 8Z tetradecedienyl CoA + AMP + Diphosphate | cytosol | - | - | -
3R  3 Hydroxyacyl CoANADP oxidoreductase | 3-Oxohexanoyl-CoA + H+ + NADPH <-> (R)-Hydroxyhexanoyl-CoA + NADP+ | cytosol | 1.1.1.36 | WP_200914347.1 | -
3 hydroxyacyl Coa dehydratase   3R  3 hydroxyhexanoyl CoA | (R)-Hydroxyhexanoyl-CoA <-> H2O + Trans-Hex-2-enoyl-CoA | cytosol | - | WP_056574602.1 | -
R hydroxy acyl CoA thioesterase  C60 | (R)-Hydroxyhexanoyl-CoA + H2O -> 3 hydroxyhexanoic acid + CoA + H+ | cytosol | - | WP_055967940.1 | -
3R  3 Hydroxyacyl CoANADP oxidoreductase | 3 oxoheptanoyl CoA + H+ + NADPH <-> 3 Hydroxyheptanoyl CoA + NADP+ | cytosol | - | WP_200914347.1 | -
3 hydroxyacyl Coa dehydratase   3R  3 hydroxyheptanoyl CoA | 3 Hydroxyheptanoyl CoA <-> H2O + Hep 2 enoyl CoA | cytosol | - | WP_056574602.1 | -
R hydroxy acyl CoA thioesterase  C70 | 3 Hydroxyheptanoyl CoA + H2O -> 3 hydroxyheptanoic acid + CoA + H+ | cytosol | - | WP_055967940.1 | -
R 3 Hydroxyacid Acyl CoA Synthetase  C70 | 3 hydroxyheptanoic acid + ATP + CoA -> 3 Hydroxyheptanoyl CoA + AMP + Diphosphate | cytosol | - | - | -
3R  3 Hydroxyacyl CoANADP oxidoreductase | 3-Oxooctanoyl-CoA + H+ + NADPH <-> (R)-Hydroxyoctanoyl-CoA + NADP+ | cytosol | 1.1.1.36 | WP_200914347.1 | -
3 hydroxyacyl Coa dehydratase   3R  3 hydroxyoctanoyl CoA | (R)-Hydroxyoctanoyl-CoA <-> H2O + Trans-Oct-2-enoyl-CoA | cytosol | - | WP_056574602.1 | -
R hydroxy acyl CoA thioesterase  C80 | (R)-Hydroxyoctanoyl-CoA + H2O -> 3 hydroxyoctanoic acid + CoA + H+ | cytosol | - | WP_055967940.1 | -
3R  3 Hydroxyacyl CoANADP oxidoreductase | 3 Oxononanoyl CoA + H+ + NADPH <-> 3 Hydroxynonanoyl CoA + NADP+ | cytosol | - | WP_200914347.1 | -
3 hydroxyacyl Coa dehydratase   3R  3 hydroxynonanoyl CoA | 3 Hydroxynonanoyl CoA <-> H2O + Nona 2 enoyl CoA | cytosol | - | WP_056574602.1 | -
R hydroxy acyl CoA thioesterase  C90 | 3 Hydroxynonanoyl CoA + H2O -> 3 hydroxynonanoic acid + CoA + H+ | cytosol | - | WP_055967940.1 | -
R 3 Hydroxyacid Acyl CoA Synthetase  C90 | 3 hydroxynonanoic acid + ATP + CoA -> 3 Hydroxynonanoyl CoA + AMP + Diphosphate | cytosol | - | - | -
R  Hydroxyacyl CoANADP oxidoreductase | 3 Oxophenyldecanoyl CoA + H+ + NADPH <-> 3 Hydroxyphenyldecanoyl CoA + NADP+ | cytosol | - | WP_200914347.1 | -
3 hydroxyacyl Coa dehydratase   3R  3 hydroxyphenyldecanoyl CoA | 3 Hydroxyphenyldecanoyl CoA <-> H2O + Phenyl deca 2 enoyl CoA | cytosol | - | WP_056574602.1 | -
R hydroxy phenyl acyl CoA thioesterase  Phenyl C100 | 3 Hydroxyphenyldecanoyl CoA + H2O -> 3 Hydroxy 10 phenyldecanoic acid + CoA + H+ | cytosol | - | WP_055967940.1 | -
R 3 Hydroxyacid Acyl CoA Synthetase  Phenyl C100 | 3 Hydroxy 10 phenyldecanoic acid + ATP + CoA -> 3 Hydroxyphenyldecanoyl CoA + AMP + Diphosphate | cytosol | - | - | -
R  Hydroxyacyl CoANADP oxidoreductase | 3 Oxophenylbutanoyl CoA + H+ + NADPH <-> 3 Hydroxyphenylbutanoyl CoA + NADP+ | cytosol | - | WP_200914347.1 | -
3 hydroxyacyl Coa dehydratase   3R  3 hydroxyphenylbutanoyl CoA | 3 Hydroxyphenylbutanoyl CoA <-> H2O + 4 Phenyl but 2 enoyl CoA | cytosol | - | WP_056574602.1 | -
R hydroxy phenyl acyl CoA thioesterase  Phenyl C40 | 3 Hydroxyphenylbutanoyl CoA + H2O -> 3 Hydroxyphenylbutanoic acid + CoA + H+ | cytosol | - | WP_055967940.1 | -
R 3 Hydroxyacid Acyl CoA Synthetase  Phenyl C40 | 3 Hydroxyphenylbutanoic acid + ATP + CoA -> 3 Hydroxyphenylbutanoyl CoA + AMP + Diphosphate | cytosol | - | - | -
R  Hydroxyacyl CoANADP oxidoreductase | 3 Oxophenylpentanoyl CoA + H+ + NADPH <-> 3 Hydroxyphenylpentanoyl CoA + NADP+ | cytosol | - | WP_200914347.1 | -
3 hydroxyacyl Coa dehydratase   3R  3 hydroxyphenylpentanoyl CoA | 3 Hydroxyphenylpentanoyl CoA <-> H2O + Phenyl pent 2 enoyl CoA | cytosol | - | WP_056574602.1 | -
R hydroxy phenyl acyl CoA thioesterase  Phenyl C50 | 3 Hydroxyphenylpentanoyl CoA + H2O -> 3 Hydroxy 5 phenylpentanoic acic + CoA + H+ | cytosol | - | WP_055967940.1 | -
R 3 Hydroxyacid Acyl CoA Synthetase  Phenyl C50 | 3 Hydroxy 5 phenylpentanoic acic + ATP + CoA -> 3 Hydroxyphenylpentanoyl CoA + AMP + Diphosphate | cytosol | - | - | -
R  Hydroxyacyl CoANADP oxidoreductase | 3 Oxophenylhexanoyl CoA + H+ + NADPH <-> 3 Hydroxyphenylhexanoyl CoA + NADP+ | cytosol | - | WP_200914347.1 | -
3 hydroxyacyl Coa dehydratase   3R  3 hydroxyphenylhexanoyl CoA | 3 Hydroxyphenylhexanoyl CoA <-> H2O + Phenyl hexa 2 enoyl CoA | cytosol | - | WP_056574602.1 | -
R hydroxy phenyl acyl CoA thioesterase  Phenyl C60 | 3 Hydroxyphenylhexanoyl CoA + H2O -> 3 Hydroxy 6 phenylhexanoic acid + CoA + H+ | cytosol | - | WP_055967940.1 | -
R 3 Hydroxyacid Acyl CoA Synthetase  Phenyl C60 | 3 Hydroxy 6 phenylhexanoic acid + ATP + CoA -> 3 Hydroxyphenylhexanoyl CoA + AMP + Diphosphate | cytosol | - | - | -
R  Hydroxyacyl CoANADP oxidoreductase | 3 Oxophenylheptanoyl CoA + H+ + NADPH <-> 3 Hydroxyphenylheptanoyl CoA + NADP+ | cytosol | - | WP_200914347.1 | -
3 hydroxyacyl Coa dehydratase   3R  3 hydroxyphenylheptanoyl CoA | 3 Hydroxyphenylheptanoyl CoA <-> H2O + Phenyl hepta 2 enoyl CoA | cytosol | - | WP_056574602.1 | -
R hydroxy phenyl acyl CoA thioesterase  Phenyl C70 | 3 Hydroxyphenylheptanoyl CoA + H2O -> 3 Hydroxy 7 phenylheptanoic acid + CoA + H+ | cytosol | - | WP_055967940.1 | -
R 3 Hydroxyacid Acyl CoA Synthetase  Phenyl C70 | 3 Hydroxy 7 phenylheptanoic acid + ATP + CoA -> 3 Hydroxyphenylheptanoyl CoA + AMP + Diphosphate | cytosol | - | - | -
R  Hydroxyacyl CoANADP oxidoreductase | 3 Oxophenyloctanoyl CoA + H+ + NADPH <-> 3 Hydroxyphenyloctanoyl CoA + NADP+ | cytosol | - | WP_200914347.1 | -
3 hydroxyacyl Coa dehydratase   3R  3 hydroxyphenyloctanoyl CoA | 3 Hydroxyphenyloctanoyl CoA <-> H2O + Phenyl octa 2 enoyl CoA | cytosol | - | WP_056574602.1 | -
R hydroxy phenyl acyl CoA thioesterase  Phenyl C80 | 3 Hydroxyphenyloctanoyl CoA + H2O -> 3 Hydroxy 8 phenyloctanoic acid + CoA + H+ | cytosol | - | WP_055967940.1 | -
R 3 Hydroxyacid Acyl CoA Synthetase  Phenyl C80 | 3 Hydroxy 8 phenyloctanoic acid + ATP + CoA -> 3 Hydroxyphenyloctanoyl CoA + AMP + Diphosphate | cytosol | - | - | -
R  Hydroxyacyl CoANADP oxidoreductase | 3 Oxophenylnonanoyl CoA + H+ + NADPH <-> 3 Hydroxyphenylnonanoyl CoA + NADP+ | cytosol | - | WP_200914347.1 | -
3 hydroxyacyl Coa dehydratase   3R  3 hydroxyphenylnonanoyl CoA | 3 Hydroxyphenylnonanoyl CoA <-> H2O + Phenyl nona 2 enoyl CoA | cytosol | - | WP_056574602.1 | -
R hydroxy phenyl acyl CoA thioesterase  Phenyl C90 | 3 Hydroxyphenylnonanoyl CoA + H2O -> 3 Hydroxy 9 phenylnonanoic acid + CoA + H+ | cytosol | - | WP_055967940.1 | -
R 3 Hydroxyacid Acyl CoA Synthetase  Phenyl C90 | 3 Hydroxy 9 phenylnonanoic acid + ATP + CoA -> 3 Hydroxyphenylnonanoyl CoA + AMP + Diphosphate | cytosol | - | - | -
R  Hydroxyacyl CoANADP oxidoreductase | 3 Oxo 6 acetylthiohexanoyl CoA + H+ + NADPH <-> 3 Hydroxy 6 acetylthiohexanoyl CoA + NADP+ | cytosol | - | WP_200914347.1 | -
3 hydroxyacyl Coa dehydratase   3R  3 hydroxy 6 acetylthiohexanoyl CoA | 3 Hydroxy 6 acetylthiohexanoyl CoA <-> 6 acetylthiohex 2 enoyl CoA + H2O | cytosol | - | WP_056574602.1 | -
R hydroxy acetylthio acyl CoA thioesterase  Acetylthio C60 | 3 Hydroxy 6 acetylthiohexanoyl CoA + H2O -> 3 Hydroxy 6acetylthiohexanoic acid + CoA + H+ | cytosol | - | WP_055967940.1 | -
R 3 Hydroxyacid Acyl CoA Synthetase  Acetylthio C60 | 3 Hydroxy 6acetylthiohexanoic acid + ATP + CoA -> 3 Hydroxy 6 acetylthiohexanoyl CoA + AMP + Diphosphate | cytosol | - | - | -
R 3 Hydroxyacid Acyl CoA Synthetase  C160 | 3 Hydroxyhexadecanoic acid + ATP + CoA -> 3 Hydroxyhexadecanoyl CoA + AMP + Diphosphate | cytosol | - | - | -
R hydroxy acyl CoA thioesterase  C160 | 3 Hydroxyhexadecanoyl CoA + H2O -> 3 Hydroxyhexadecanoic acid + CoA + H+ | cytosol | - | WP_055967940.1 | -
R 3 Hydroxyacid Acyl CoA Synthetase  Acetylthio C40 | 3 Hydroxy 4 acetylthiobutanoic acid + ATP + CoA -> 3 Hydroxy 4 acetylthiobutanyl CoA + AMP + Diphosphate | cytosol | - | - | -
R hydroxy acetylthio acyl CoA thioesterase  Acetylthio C40 | 3 Hydroxy 4 acetylthiobutanyl CoA + H2O -> 3 Hydroxy 4 acetylthiobutanoic acid + CoA + H+ | cytosol | - | WP_055967940.1 | -

Genes: WP_056574602.1, WP_055967940.1, WP_200914347.1